SRR9274703.asm1 (Gibbons-Lab/2021_microbiome_course_data): Glycolysis / Gluconeogenesis
Organism: an organism or community that the file does not name
29 reactions and 49 genes.
The model file names no subsystems; reactions are grouped by the subsystem or pathway that their identifiers have in BiGG, VMH, KEGG or MetaCyc, so a group may be only a fragment of its pathway.

1. Alcohol dehydrogenase (ethanol, NADP), EC 1.1.1.1, 1.1.1.184, 1.1.1.2, 1.1.1.21, 1.1.1.71
   Ethanol + Nicotinamide adenine dinucleotide phosphate <=> Acetaldehyde + H+ + Nicotinamide adenine dinucleotide phosphate - reduced  (cytosol)
   Genes: k141_147_166 or k141_50_88
   KEGG R00746; MetaNetX MNXR95726

2. Enolase, EC 4.2.1.11
   D-Glycerate 2-phosphate <=> H2O + Phosphoenolpyruvate  (cytosol)
   Genes: k141_72_30 or k141_76_128
   Rhea 10164, 10165; KEGG R00658; MetaNetX MNXR97932

3. Pyruvate kinase, EC 2.7.1.40
   ADP + H+ + Phosphoenolpyruvate => ATP + Pyruvate  (cytosol)
   Genes: k141_145_25 or k141_42_108
   Rhea 18157, 18158; KEGG R00200; MetaNetX MNXR103371

4. L-lactate dehydrogenase, EC 1.1.1.27
   L-Lactate + Nicotinamide adenine dinucleotide <=> H+ + Nicotinamide adenine dinucleotide - reduced + Pyruvate  (cytosol)
   Genes: k141_57_46
   Rhea 23444, 23445; KEGG R00703; MetaNetX MNXR101040

5. Pyruvate dehydrogenase, EC 1.2.1.51, 1.2.4.1, 1.8.1.4, 2.3.1.12
   Coenzyme A + Nicotinamide adenine dinucleotide + Pyruvate => Acetyl-CoA + CO2 + Nicotinamide adenine dinucleotide - reduced  (cytosol)
   Genes: k141_130_13 or k141_60_81
   Rhea 28042, 28043; KEGG R00209; MetaNetX MNXR102425

6. Pyruvate-ferredoxin oxidoreductase, EC 1.2.7.1, 1.2.7.11
   Coenzyme A + 2 Oxidized ferredoxin + Pyruvate => Acetyl-CoA + CO2 + 2 Reduced ferredoxin + H+  (cytosol)
   Genes: k141_36_11 or (k141_36_11 and k141_76_30 and k141_76_32 and k141_76_33)
   KEGG R01196; MetaNetX MNXR103066

7. Glucose-1-phosphatase, EC 3.1.3.10
   D-Glucose 1-phosphate + H2O => D-Glucose + Phosphate  (cytosol)
   Genes: k141_143_11 or k141_68_23
   Rhea 19933, 19934; KEGG R00304; MetaNetX MNXR99844

8. Aldose 1-epimerase (glucose)
   D-Glucose (glc__bD_c) <=> D-Glucose (glc__D_c)  (cytosol)
   Genes: k141_135_32 or k141_76_16
   MetaNetX MNXR138465

9. GalMr_2
   Alpha D-glucose <=> D-Glucose  (cytosol)
   Genes: k141_146_2

10. Hexokinase (D-glucose:ATP), EC 2.7.1.1, 2.7.1.2
   ATP + D-Glucose => ADP + D-Glucose 6-phosphate + H+  (cytosol)
   Genes: k141_19_5 or k141_70_52 or k141_98_2
   Rhea 17825, 17826; KEGG R00299; MetaNetX MNXR100612

11. Glucose-6-phosphate isomerase, EC 5.3.1.9
   D-Glucose 6-phosphate <=> D-Fructose 6-phosphate  (cytosol)
   Genes: k141_121_114
   MetaNetX MNXR102535

12. Fructose 6-phosphate aldolase, EC 4.1.2
   D-Fructose 6-phosphate <=> Dihydroxyacetone + Glyceraldehyde 3-phosphate  (cytosol)
   Genes: k141_76_245
   Rhea 28002, 28003; MetaNetX MNXR99075

13. Fructose-bisphosphate aldolase, EC 4.1.2.13
   D-Fructose 1,6-bisphosphate <=> Dihydroxyacetone phosphate + Glyceraldehyde 3-phosphate  (cytosol)
   Genes: k141_46_16 or k141_76_114
   Rhea 14729, 14730; KEGG R01068; MetaNetX MNXR99459

14. Triose-phosphate isomerase, EC 5.3.1.1
   Dihydroxyacetone phosphate <=> Glyceraldehyde 3-phosphate  (cytosol)
   Genes: k141_152_14 or k141_76_258
   Rhea 18585, 18586; KEGG R01015; MetaNetX MNXR104918

15. Glyceraldehyde-3-phosphate dehydrogenase, EC 1.2.1.12, 1.2.1.59
   Glyceraldehyde 3-phosphate + Nicotinamide adenine dinucleotide + Phosphate <=> 3-Phospho-D-glyceroyl phosphate + H+ + Nicotinamide adenine dinucleotide - reduced  (cytosol)
   Genes: k141_98_43
   Rhea 10300, 10301; KEGG R01061; MetaNetX MNXR100040

16. Phosphoglycerate kinase, EC 2.7.2.3
   3-Phospho-D-glycerate + ATP <=> 3-Phospho-D-glyceroyl phosphate + ADP  (cytosol)
   Genes: k141_76_258
   Rhea 14801, 14802; KEGG R01512; MetaNetX MNXR102538

17. Glucose 6 phosphate isomerase, EC 5.3.1.9
   Beta D glucose 6 phosphate <=> D-Fructose 6-phosphate  (cytosol)
   Genes: k141_121_114
   KEGG R03321; MetaNetX MNXR99910

18. Phosphofructokinase, EC 2.7.1.11
   ATP + D-Fructose 6-phosphate => ADP + D-Fructose 1,6-bisphosphate + H+  (cytosol)
   Genes: k141_121_85 or k141_42_106 or k141_46_20 or k141_76_47 or (k141_121_85 and k141_46_20)
   Rhea 16109, 16110; MetaNetX MNXR102507

19. Fructose-bisphosphatase, EC 3.1.3.11
   D-Fructose 1,6-bisphosphate + H2O => D-Fructose 6-phosphate + Phosphate  (cytosol)
   Genes: k141_143_50 or k141_37_55 or k141_68_23 or k141_76_8
   Rhea 11064, 11065; MetaNetX MNXR99465

20. Glucose-6-phosphateisomerase,glycosome
   Alpha-D-glucose 6 phosphate <=> D-Fructose 6-phosphate  (cytosol)
   Genes: k141_121_114

21. Glucose-1-phosphatase, EC 3.1.3.10
   D-Glucose 1-phosphate + H2O => D-Glucose + Phosphate  (periplasm)
   Genes: k141_152_34
   Rhea 19933, 19934; KEGG R00304; MetaNetX MNXR99844

22. Glycine-cleavage complex, EC 1.8.1.4
   Dihydrolipolprotein H2S2X + Nicotinamide adenine dinucleotide => H+ + Lipoylprotein S2X + Nicotinamide adenine dinucleotide - reduced  (cytosol)
   Genes: k141_130_13 or k141_60_81 or (k141_143_21 and k141_151_27 and k141_60_81)
   KEGG R03815; MetaNetX MNXR100069

23. Glucose-1-phosphate adenylyltransferase, EC 2.7.7.27
   ATP + D-Glucose 1-phosphate + H+ => ADPglucose + Diphosphate  (cytosol)
   Genes: k141_151_50
   Rhea 12120, 12121; KEGG R00948; MetaNetX MNXR100243

24. Glucokinase/hexokinase (glc-A)
   ATP + Alpha D-glucose => ADP + Alpha-D-glucose 6 phosphate + H+  (cytosol)
   Genes: k141_19_5 or k141_98_2

25. Phosphoglucomutase, EC 5.4.2.2, 5.4.2.5
   D-Glucose 1-phosphate <=> Alpha-D-glucose 6 phosphate  (cytosol)
   Genes: k141_62_140
   Rhea 23536, 23537; KEGG R00959; MetaNetX MNXR102528

26. Phosphoenolpyruvate carboxykinase (GTP), EC 4.1.1.32
   GTP + Oxaloacetate => CO2 + GDP + Phosphoenolpyruvate  (cytosol)
   Genes: k141_145_40
   Rhea 10388, 10389; KEGG R00431; MetaNetX MNXR102487

27. Phosphoglycerate mutase, EC 5.4.2.1, 5.4.2.11, 5.4.2.12
   D-Glycerate 2-phosphate <=> 3-Phospho-D-glycerate  (cytosol)
   Genes: k141_107_19 or k141_15_8 or k141_46_17 or k141_62_82
   Rhea 15901, 15902; KEGG R01518; MetaNetX MNXR102547

28. 1,4-alpha-glucan branching enzyme (glycogen -> bglycogen), EC 2.4.1.18
   Glycogen C6H10O5 => Branching glycogen  (cytosol)
   Genes: k141_121_26 or k141_22_16 or k141_76_247
   MetaNetX MNXR100155

29. Glycogen debranching enzyme (bglycogen -> glycogen), EC 2.4.1.18
   Branching glycogen => Glycogen C6H10O5  (cytosol)
   Genes: k141_5_1 or k141_76_247
   MetaNetX MNXR100155

Genes: k141_147_166, k141_50_88, k141_72_30, k141_76_128, k141_76_245, k141_46_16, k141_76_114, k141_143_50, k141_37_55, k141_68_23, k141_76_8, k141_143_11, k141_152_34, k141_121_114, k141_135_32, k141_76_16, k141_98_43, k141_130_13, k141_60_81, k141_143_21, k141_151_27, k141_121_26, k141_22_16, k141_76_247, k141_5_1, k141_151_50, k141_19_5, k141_98_2, k141_146_2, k141_70_52, k141_57_46, k141_145_40, k141_121_85, k141_42_106, k141_46_20, k141_76_47, k141_62_140, k141_76_258, k141_107_19, k141_15_8, k141_46_17, k141_62_82, k141_36_11, k141_76_30, k141_76_32, k141_76_33, k141_145_25, k141_42_108, k141_152_14